One subsystem of FNEB6-bin-10_model_KBase_model (celawson87/reverseEcology), a genome-scale metabolic model of an organism or community that the file does not name: 7 reactions and 17 genes.
The model file names no subsystems; reactions are grouped by the subsystem or pathway that their identifiers have in BiGG, VMH, KEGG or MetaCyc, so a group may be only a fragment of its pathway.

1. 6-Amino-2-oxohexanoate cyclation
   2-Oxo-6-aminocaproate -> H2O + H+ + delta1-Piperideine-2-carboxylate  (cytosol_0)
   Genes: unknown gene

2. L-Lysine 2,3-aminomutase, EC 5.4.3.2
   L-Lysine <-> L-beta-Lysine  (cytosol_0)
   Genes: FNEB6-bin-10.genome.CDS.10433

3. Butanoyl-CoA:(acceptor) 2,3-oxidoreductase, EC 1.3.1.44, 1.3.8.1
   NADH + H+ + Crotonyl-CoA -> NAD + Butyryl-CoA  (cytosol_0)
   Genes: ((FNEB6-bin-10.genome.CDS.11510 or FNEB6-bin-10.genome.CDS.11509 or FNEB6-bin-10.genome.CDS.13373)) or ((FNEB6-bin-10.genome.CDS.7583 or FNEB6-bin-10.genome.CDS.11080 or FNEB6-bin-10.genome.CDS.12986 or FNEB6-bin-10.genome.CDS.7870 or FNEB6-bin-10.genome.CDS.14082 or FNEB6-bin-10.genome.CDS.10843 or FNEB6-bin-10.genome.CDS.12758 or FNEB6-bin-10.genome.CDS.9640 or FNEB6-bin-10.genome.CDS.11928))

4. rxn06515, EC 2.1.1.43, 2.1.1.59, 2.1.1.60
   S-Adenosyl-L-methionine + Protein lysine <-> S-Adenosyl-homocysteine + H+ + Protein N6-methyl-L-lysine  (cytosol_0)
   Genes: FNEB6-bin-10.genome.CDS.10903

5. S-Adenosyl-L-methionine:cytochrome-c-L-lysine N6-methyltransferase, EC 2.1.1.43, 2.1.1.59, 2.1.1.60
   S-Adenosyl-L-methionine + Protein N6,N6-dimethyl-L-lysine <-> S-Adenosyl-homocysteine + Protein N6,N6,N6-trimethyl-L-lysine  (cytosol_0)
   Genes: FNEB6-bin-10.genome.CDS.10903

6. S-Adenosyl-L-methionine:cytochrome-c-L-lysine N6-methyltransferase, EC 2.1.1.43, 2.1.1.59, 2.1.1.60
   S-Adenosyl-L-methionine + Protein N6-methyl-L-lysine <-> S-Adenosyl-homocysteine + H+ + Protein N6,N6-dimethyl-L-lysine  (cytosol_0)
   Genes: FNEB6-bin-10.genome.CDS.10903

7. lysine racemase, EC 5.1.1.5, 5.1.1.9
   L-Lysine <-> D-Lysine  (cytosol_0)
   Genes: FNEB6-bin-10.genome.CDS.7872 or FNEB6-bin-10.genome.CDS.12542 or FNEB6-bin-10.genome.CDS.13320

Subsystem: Lysine degradation